One subsystem of 172827.0 (lanl/friendlyNets), a genome-scale metabolic model of Meiothermus taiwanensis: 83 reactions and 138 genes.
The model file names no subsystems; reactions are grouped by the subsystem or pathway that their identifiers have in BiGG, VMH, KEGG or MetaCyc, so a group may be only a fragment of its pathway.

- Pb [cytosol] + H2O [cytosol] + ATP [cytosol] -> Pb [extracellular space] + ADP [cytosol] + Phosphate [cytosol] + H+ [cytosol]. Lead (Pb+2) ABC transporter, encoded by WP_063843437.1 or WP_190285872.1 or WP_081698418.1 or WP_063843423.1 or WP_027886588.1.
- Xylose [extracellular space] + H2O [cytosol] + ATP [cytosol] -> Xylose [cytosol] + ADP [cytosol] + Phosphate [cytosol] + H+ [cytosol]. D-xylose transport via ABC system, encoded by WP_027886771.1 or WP_027886770.1 or WP_036196813.1.
- L-alanylglycine [extracellular space] + H2O [cytosol] + ATP [cytosol] -> L-alanylglycine [cytosol] + ADP [cytosol] + Phosphate [cytosol] + H+ [cytosol]. oligopeptide-transporting ATPase (EC 3.6.3.23, 3.A.1.5.-), encoded by WP_081698415.1.
- ala-L-Thr-L [extracellular space] + H2O [cytosol] + ATP [cytosol] -> ala-L-Thr-L [cytosol] + ADP [cytosol] + Phosphate [cytosol] + H+ [cytosol]. Dipeptide transport via ABC system (ala-thr) (EC 3.A.1.5.-), encoded by WP_081698415.1.
- ala-L-glu-L [extracellular space] + H2O [cytosol] + ATP [cytosol] -> ala-L-glu-L [cytosol] + ADP [cytosol] + Phosphate [cytosol] + H+ [cytosol]. Dipeptide transport via ABC system (ala-glu) (EC 3.A.1.5.-), encoded by WP_081698415.1.
- TRHL [extracellular space] + H2O [cytosol] + ATP [cytosol] -> TRHL [cytosol] + ADP [cytosol] + Phosphate [cytosol] + H+ [cytosol]. ATP phosphohydrolase (disaccharide-importing) (EC 3.6.3.18), encoded by WP_027888840.1.
- Cd2+ [cytosol] + H2O [cytosol] + ATP [cytosol] -> Cd2+ [extracellular space] + ADP [cytosol] + Phosphate [cytosol] + H+ [cytosol]. Cadmium-translocating P-type ATPase (EC 3.6.3.3, 3.6.3.46, 3.A.3.-.-), encoded by WP_063843437.1 or WP_190285872.1 or WP_081698418.1 or WP_063843423.1 or WP_027886588.1.
- Cbl [extracellular space] + H2O [cytosol] + ATP [cytosol] -> Cbl [cytosol] + ADP [cytosol] + Phosphate [cytosol] + H+ [cytosol]. Cob(1)alamin transport via ABC system (periplasm) (EC 3.6.3.33), encoded by WP_027888323.1 or WP_027888322.1.
- Glycerol-3-phosphate [extracellular space] + H2O [cytosol] + ATP [cytosol] -> ADP [cytosol] + Phosphate [cytosol] + H+ [cytosol] + Glycerol-3-phosphate [cytosol]. ATP phosphohydrolase (glycerol-3-phosphate-importing) (EC 3.6.3.20, 7.6.2.j), encoded by WP_043983394.1 or WP_027887702.1 or WP_027887704.1.
- H2O [cytosol] -> H2O [extracellular space]. H2Ot5, encoded by WP_027886442.1.
- 2 H+ [extracellular space] + NADH [cytosol] + NADP [cytosol] <-> NAD [cytosol] + NADPH [cytosol] + 2 H+ [cytosol]. NAD(P) transhydrogenase (periplasm) (EC 1.6.1.1), encoded by WP_027888795.1 or WP_027888796.1 or WP_027888797.1.
- L-Leucine [extracellular space] + H2O [cytosol] + ATP [cytosol] -> L-Leucine [cytosol] + ADP [cytosol] + Phosphate [cytosol] + H+ [cytosol]. nonpolar-amino-acid-transporting ATPase (EC 3.6.3.22), encoded by WP_027887866.1 or WP_027888073.1 or WP_027886455.1 or WP_027888681.1 or WP_027886457.1 or WP_027886459.1 or WP_027888076.1 or WP_027886456.1 or WP_027888078.1 or WP_027886458.1 or WP_051349819.1 or WP_027888679.1 or WP_027886700.1.
- Cys-Gly [extracellular space] + H2O [cytosol] + ATP [cytosol] -> Cys-Gly [cytosol] + ADP [cytosol] + Phosphate [cytosol] + H+ [cytosol]. oligopeptide-transporting ATPase (EC 3.6.3.23, 3.A.1.5.-), encoded by WP_027887240.1 or WP_081698415.1 or WP_027887083.1 or WP_027886465.1 or WP_027887239.1 or WP_027886464.1.
- NH3 [extracellular space] <-> NH3 [cytosol]. Ammonia transport via diffusion, encoded by WP_223299692.1.
- Ni2+ [extracellular space] + H2O [cytosol] + ATP [cytosol] -> Ni2+ [cytosol] + ADP [cytosol] + Phosphate [cytosol] + H+ [cytosol]. nickel transport via ABC system (EC 3.6.3.24, 7.2.2.i), encoded by WP_027887764.1 or WP_051349783.1 or WP_027887238.1 or WP_027888522.1 or WP_027886683.1 or WP_063843321.1 or WP_043982268.1 or WP_027888616.1 or WP_027886684.1 or WP_027888273.1 or WP_027887765.1 or WP_027886666.1 or WP_027887082.1 or WP_043983088.1.
- K+ [extracellular space] + H+ [extracellular space] <-> K+ [cytosol] + H+ [cytosol]. potassium irreversible transport via proton symporter (EC 2.A.37.-.-), encoded by WP_063843390.1 or WP_223299548.1 or WP_063843389.1.
- Gly-Met [extracellular space] + H2O [cytosol] + ATP [cytosol] -> Gly-Met [cytosol] + ADP [cytosol] + Phosphate [cytosol] + H+ [cytosol]. oligopeptide-transporting ATPase (EC 3.6.3.23, 3.A.1.5.-), encoded by WP_081698415.1.
- Phosphate [extracellular space] + H2O [cytosol] + ATP [cytosol] -> ADP [cytosol] + 2 Phosphate [cytosol] + H+ [cytosol]. phosphate-transporting ATPase (EC 3.6.3.27, 3.A.1.7.-, 7.3.2.1), encoded by WP_027887393.1 or WP_027887809.1 or WP_223299790.1 or WP_027887024.1 or WP_223299601.1 or WP_036196924.1 or WP_027887395.1.
- 0.5 O2 [cytosol] + 2.5 H+ [cytosol] + Ubiquinol-8 [cytosol] -> H2O [cytosol] + 2.5 H+ [extracellular space] + Ubiquinone-8 [cytosol]. cytochrome oxidase bo3 (ubiquinol-8: 2.5 protons), encoded by (WP_223299621.1 or WP_043983375.1) and WP_043983373.1.
- Zn2+ [extracellular space] + H2O [cytosol] + ATP [cytosol] -> Zn2+ [cytosol] + ADP [cytosol] + Phosphate [cytosol] + H+ [cytosol]. zinc transport via ABC system (EC 3.A.1.15.-, 7.2.2.s), encoded by WP_027886902.1 or WP_027888299.1 or WP_027886539.1.
- ala-L-asp-L [extracellular space] + H2O [cytosol] + ATP [cytosol] -> ala-L-asp-L [cytosol] + ADP [cytosol] + Phosphate [cytosol] + H+ [cytosol]. oligopeptide-transporting ATPase (EC 3.6.3.23, 3.A.1.5.-), encoded by WP_081698415.1.
- 2-Demethylmenaquinone 8 [cytosol] + NADH [cytosol] + 3.8 H+ [cytosol] <-> 2-Demethylmenaquinol 8 [cytosol] + NAD [cytosol] + 2.8 H+ [extracellular space]. NADH dehydrogenase (demethylmenaquinone-8 & 2.8 protons) (EC 1.6.5.3), encoded by WP_027887532.1.
- Gly-Phe [extracellular space] + H2O [cytosol] + ATP [cytosol] -> ADP [cytosol] + Phosphate [cytosol] + H+ [cytosol] + Gly-Phe [cytosol]. Gly-Phe ABC transporters (EC 3.A.1.5.-), encoded by WP_081698415.1.
- Spermidine [extracellular space] + H2O [cytosol] + ATP [cytosol] -> Spermidine [cytosol] + ADP [cytosol] + Phosphate [cytosol] + H+ [cytosol]. spermidine transport via ABC system (EC 3.6.3.31), encoded by WP_027888997.1 or WP_027887347.1 or WP_027886606.1 or WP_027887349.1 or WP_027886607.1 or WP_027887348.1 or WP_027886609.1 or WP_027887350.1.
- Gly-Cys [extracellular space] + H2O [cytosol] + ATP [cytosol] -> ADP [cytosol] + Phosphate [cytosol] + H+ [cytosol] + Gly-Cys [cytosol]. Gly-Cys ABC transporters (EC 3.A.1.5.-), encoded by WP_036196958.1 or WP_081698415.1 or WP_027887763.1.
- Putrescine [extracellular space] + H2O [cytosol] + ATP [cytosol] -> Putrescine [cytosol] + ADP [cytosol] + Phosphate [cytosol] + H+ [cytosol]. putrescine transport via ABC system (EC 3.6.3.31), encoded by WP_027888997.1 or WP_027887347.1 or WP_027886606.1 or WP_027887349.1 or WP_027886607.1 or WP_027887348.1 or WP_027886609.1 or WP_027887350.1.
- NADH [cytosol] + 4.5 H+ [cytosol] + Ubiquinone-8 [cytosol] <-> NAD [cytosol] + 3.5 H+ [extracellular space] + Ubiquinol-8 [cytosol]. NADH dehydrogenase (ubiquinone-8 & 3.5 protons) (EC 1.6.5.3), encoded by WP_027887532.1 or (WP_027887657.1 and WP_027887647.1 and WP_013014133.1 and WP_027887652.1 and WP_241768782.1 and WP_027887654.1 and WP_027887658.1 and WP_182482374.1 and WP_027887649.1 and WP_223299682.1 and WP_027887651.1 and WP_027887655.1 and WP_027887648.1 and WP_063843363.1).
- Gly-Gln [extracellular space] + H2O [cytosol] + ATP [cytosol] -> ADP [cytosol] + Phosphate [cytosol] + H+ [cytosol] + Gly-Gln [cytosol]. oligopeptide-transporting ATPase (EC 3.6.3.23, 3.A.1.5.-), encoded by WP_081698415.1.
- Heme [extracellular space] + H2O [cytosol] + ATP [cytosol] -> Heme [cytosol] + ADP [cytosol] + Phosphate [cytosol] + H+ [cytosol]. Heme transport via ABC system, encoded by WP_027886400.1 or WP_027886399.1.
- Glycine [extracellular space] + Na+ [extracellular space] <-> Na+ [cytosol] + Glycine [cytosol]. glycine transport in via sodium symport (periplasm), encoded by WP_027888591.1.
- Maltose [extracellular space] + H2O [cytosol] + ATP [cytosol] -> ADP [cytosol] + Phosphate [cytosol] + H+ [cytosol] + Maltose [cytosol]. Maltose-ABC transport (EC 3.6.3.18, 3.6.3.19, 3.A.1.1.-), encoded by WP_027887795.1 or WP_027888839.1 or WP_027887584.1 or WP_027888840.1 or WP_043982856.1 or WP_027887810.1 or WP_027888878.1 or WP_043983286.1 or WP_027887703.1 or WP_027888942.1 or WP_027888508.1 or WP_027888648.1 or WP_027888369.1 or WP_027888843.1 or WP_027887585.1 or WP_043982834.1 or WP_027887810.1 or WP_036197295.1 or WP_063843259.1 or WP_027886662.1 or WP_027888996.1 or WP_027888513.1 or WP_027888649.1 or WP_027888844.1 or WP_187388596.1 or WP_027887583.1 or WP_027887794.1.
- BET [extracellular space] + H2O [cytosol] + ATP [cytosol] -> BET [cytosol] + ADP [cytosol] + Phosphate [cytosol] + H+ [cytosol]. Glycine betaine transport via ABC system (EC 3.A.1.12.-), encoded by WP_027888397.1 or WP_027888398.1 or WP_241768738.1.
- Gly-Tyr [extracellular space] + H2O [cytosol] + ATP [cytosol] -> ADP [cytosol] + Phosphate [cytosol] + H+ [cytosol] + Gly-Tyr [cytosol]. Gly-Try ABC transporters (EC 3.A.1.5.-), encoded by WP_081698415.1.
- L-Proline [extracellular space] + H2O [cytosol] + ATP [cytosol] -> ADP [cytosol] + Phosphate [cytosol] + H+ [cytosol] + L-Proline [cytosol]. nonpolar-amino-acid-transporting ATPase (EC 3.6.3.22), encoded by WP_241768738.1 or WP_027888397.1 or WP_027888398.1.
- Co2+ [cytosol] <-> Co2+ [extracellular space]. cobalt (Co+2) transport via diffusion (extracellular to periplasm), encoded by WP_027886983.1.
- Hg2+ [cytosol] + H2O [cytosol] + ATP [cytosol] -> Hg2+ [extracellular space] + ADP [cytosol] + Phosphate [cytosol] + H+ [cytosol]. Mercury (Hg+2) ABC transporter (periplasm), encoded by WP_063843437.1 or WP_190285872.1 or WP_081698418.1 or WP_063843423.1 or WP_027886588.1.
- Ala-Leu [extracellular space] + H2O [cytosol] + ATP [cytosol] -> ADP [cytosol] + Phosphate [cytosol] + H+ [cytosol] + Ala-Leu [cytosol]. oligopeptide-transporting ATPase (EC 3.6.3.23, 3.A.1.5.-), encoded by WP_081698415.1.
- gly-asp-L [extracellular space] + H2O [cytosol] + ATP [cytosol] -> ADP [cytosol] + Phosphate [cytosol] + H+ [cytosol] + gly-asp-L [cytosol]. oligopeptide-transporting ATPase (EC 3.6.3.23), encoded by WP_081698415.1.
- Fe(III)dicitrate [extracellular space] + H2O [cytosol] + ATP [cytosol] -> Fe(III)dicitrate [cytosol] + ADP [cytosol] + Phosphate [cytosol] + H+ [cytosol]. Fe(III)dicitrate-ABC transport (EC 3.6.3.34, 7.2.2.r), encoded by WP_027887547.1.
- gly-pro-L [extracellular space] + H2O [cytosol] + ATP [cytosol] -> ADP [cytosol] + Phosphate [cytosol] + H+ [cytosol] + gly-pro-L [cytosol]. Dipeptide transport via ABC system (gly-pro-L) (EC 3.A.1.5.-), encoded by WP_081698415.1.
- 0.5 O2 [cytosol] + 6 H+ [cytosol] + 2 Cytochrome c2+ [cytosol] -> H2O [cytosol] + 4 H+ [extracellular space] + 2 Cytochrome c3+ [cytosol]. cytochrome-c oxidase (H+/e- = 2) (EC 1.9.3.1), encoded by WP_027887463.1 and WP_027887462.1 and WP_027887463.1.
- Gly-Leu [extracellular space] + H2O [cytosol] + ATP [cytosol] -> ADP [cytosol] + Phosphate [cytosol] + H+ [cytosol] + Gly-Leu [cytosol]. Gly-Leu ABC transporters (EC 3.A.1.5.-), encoded by WP_081698415.1.
- L-Isoleucine [extracellular space] + H2O [cytosol] + ATP [cytosol] -> ADP [cytosol] + Phosphate [cytosol] + H+ [cytosol] + L-Isoleucine [cytosol]. nonpolar-amino-acid-transporting ATPase (EC 3.6.3.22), encoded by WP_027888681.1 or WP_027886457.1 or WP_027888076.1 or WP_027886456.1 or WP_027886459.1 or WP_027888078.1 or WP_027886458.1.
- BIOT [extracellular space] + H2O [cytosol] + ATP [cytosol] -> ADP [cytosol] + Phosphate [cytosol] + H+ [cytosol] + BIOT [cytosol]. Biotin ABC transporter, encoded by WP_027887574.1.
- Mn2+ [extracellular space] + H2O [cytosol] + ATP [cytosol] -> Mn2+ [cytosol] + ADP [cytosol] + Phosphate [cytosol] + H+ [cytosol]. ABC-type manganese permease complex (EC 3.6.3.35, 3.A.1.15.-, 7.2.2.c), encoded by WP_027886902.1 or (WP_027888472.1 and WP_027888474.1 and WP_027888471.1 and WP_027888473.1).
- Vitamin B12 [extracellular space] + H2O [cytosol] + ATP [cytosol] -> Vitamin B12 [cytosol] + ADP [cytosol] + Phosphate [cytosol] + H+ [cytosol]. Vitamin ABC transport, encoded by WP_027888323.1 or WP_027888322.1.
- gly-glu-L [extracellular space] + H2O [cytosol] + ATP [cytosol] -> ADP [cytosol] + Phosphate [cytosol] + H+ [cytosol] + gly-glu-L [cytosol]. Dipeptide transport via ABC system (gly-glu), encoded by WP_081698415.1.
- Ala-Gln [extracellular space] + H2O [cytosol] + ATP [cytosol] -> ADP [cytosol] + Phosphate [cytosol] + H+ [cytosol] + Ala-Gln [cytosol]. oligopeptide-transporting ATPase (EC 3.6.3.23, 3.A.1.5.-), encoded by WP_081698415.1.
- met-L-ala-L [extracellular space] + H2O [cytosol] + ATP [cytosol] -> ADP [cytosol] + Phosphate [cytosol] + H+ [cytosol] + met-L-ala-L [cytosol]. Dipeptide transport via ABC system (met-ala) (EC 3.A.1.5.-), encoded by WP_081698415.1.
- L-Valine [extracellular space] + H2O [cytosol] + ATP [cytosol] -> ADP [cytosol] + Phosphate [cytosol] + H+ [cytosol] + L-Valine [cytosol]. nonpolar-amino-acid-transporting ATPase (EC 3.6.3.22), encoded by WP_027888681.1 or WP_027886457.1 or WP_027888076.1 or WP_027886456.1 or WP_027886459.1 or WP_027888078.1 or WP_027886458.1.
- gly-asn-L [extracellular space] + H2O [cytosol] + ATP [cytosol] -> gly-asn-L [cytosol] + ADP [cytosol] + Phosphate [cytosol] + H+ [cytosol]. Dipeptide transport via ABC system (gly-asn) (EC 3.A.1.5.-), encoded by WP_081698415.1.
- K+ [extracellular space] <-> K+ [cytosol]. Potassium uptake (EC 1.A.1.-.-), encoded by WP_043983007.1.
- Ala-His [extracellular space] + H2O [cytosol] + ATP [cytosol] -> ADP [cytosol] + Phosphate [cytosol] + H+ [cytosol] + Ala-His [cytosol]. oligopeptide-transporting ATPase (EC 3.6.3.23, 3.A.1.5.-), encoded by WP_081698415.1.
- Thiamin [extracellular space] + H2O [cytosol] + ATP [cytosol] -> ADP [cytosol] + Phosphate [cytosol] + H+ [cytosol] + Thiamin [cytosol]. thiamine transport via ABC system (EC 7.6.2.p), encoded by WP_043983022.1 and WP_036197373.1.
- Calomide [extracellular space] + H2O [cytosol] + ATP [cytosol] -> ADP [cytosol] + Phosphate [cytosol] + H+ [cytosol] + Calomide [cytosol]. Adenosylcobalamin transport via ABC system (periplasm) (EC 3.6.3.33), encoded by WP_027888322.1 or WP_027888323.1.
- Ala-Ala [extracellular space] + H2O [cytosol] + ATP [cytosol] -> ADP [cytosol] + Phosphate [cytosol] + H+ [cytosol] + Ala-Ala [cytosol]. D-alanyl-D-alanine (DalaDala) transport via ABC system (periplasm) (EC 3.6.3.23), encoded by WP_027887240.1 or WP_027887083.1 or WP_027886465.1 or WP_027887239.1 or WP_027886464.1.
- H2O [cytosol] + ATP [cytosol] + fe3 [extracellular space] -> ADP [cytosol] + Phosphate [cytosol] + H+ [cytosol] + fe3 [cytosol]. ATP phosphohydrolase (ferric-ion-transporting) (EC 3.6.3.30, 7.2.2.e), no gene assigned.
- O2 [extracellular space] <-> O2 [cytosol]. O2 transport via diffusion, no gene assigned.
- CO2 [extracellular space] <-> CO2 [cytosol]. CO2 transporter via diffusion, no gene assigned.
- Ca2+ [extracellular space] + H+ [cytosol] -> Ca2+ [cytosol] + H+ [extracellular space]. calcium transport in/out via proton antiporter (EC 2.A.19.-.-), no gene assigned.
- Nicotinamide ribonucleotide [extracellular space] -> Nicotinamide ribonucleotide [cytosol]. NMN permease (periplasm), no gene assigned.
- 7-8-Diaminononanoate [cytosol] + H+ [cytosol] -> H+ [extracellular space] + 7-8-Diaminononanoate [extracellular space]. Transport of 7,8-diaminononanoate, extracellular, no gene assigned.
- Cytidine [extracellular space] + Na+ [extracellular space] -> Cytidine [cytosol] + Na+ [cytosol]. cytidine transport in via sodium symport, no gene assigned.
- H+ [extracellular space] + Deoxyadenosine [extracellular space] -> H+ [cytosol] + Deoxyadenosine [cytosol]. Transport of deoxyadenosine, extracellular, no gene assigned.
- 2 H+ [extracellular space] + Dephospho-CoA [extracellular space] -> 2 H+ [cytosol] + Dephospho-CoA [cytosol]. Dephospho-CoA transporter, no gene assigned.
- H+ [extracellular space] + Palmitate [extracellular space] -> H+ [cytosol] + Palmitate [cytosol]. Hexadecanoate transport via proton symport, no gene assigned.
- NADP [extracellular space] -> NADP [cytosol]. NADP transporter, no gene assigned.
- H+ [extracellular space] + 8-Amino-7-oxononanoate [extracellular space] -> H+ [cytosol] + 8-Amino-7-oxononanoate [cytosol]. Transport of 8-amino-7-oxononanoate, extracellular, no gene assigned.
- H2O [cytosol] + ATP [cytosol] + meso-2,6-Diaminopimelate [extracellular space] -> ADP [cytosol] + Phosphate [cytosol] + H+ [cytosol] + meso-2,6-Diaminopimelate [cytosol]. M-diaminopimelic acid ABC transport (periplasm) (EC 7.4.2.-), no gene assigned.
- H+ [extracellular space] + Folate [extracellular space] -> H+ [cytosol] + Folate [cytosol]. folate transport via proton simport, no gene assigned.
- 1,2-Diacyl-sn-glycerol dioctadecanoyl [extracellular space] -> 1,2-Diacyl-sn-glycerol dioctadecanoyl [cytosol]. 1,2 diacylglycerol transport via flipping (periplasm to cytoplasm, n-C18:0), no gene assigned.
- H+ [cytosol] + fe3 [extracellular space] -> H+ [extracellular space] + fe3 [cytosol]. TRANS-RXNBWI-115525, no gene assigned.
- Cu2+ [extracellular space] + H2O [cytosol] + ATP [cytosol] -> Cu2+ [cytosol] + ADP [cytosol] + Phosphate [cytosol] + H+ [cytosol]. Copper transport via ABC system, encoded by WP_063843437.1 or WP_190285872.1 or WP_155915738.1 or WP_081698418.1 or WP_063843423.1 or WP_027886588.1.
- H2O [cytosol] + ATP [cytosol] + Cu2+ [cytosol] -> ADP [cytosol] + Phosphate [cytosol] + Cu2+ [extracellular space] + H+ [cytosol]. Copper-transporting ATPase (EC 3.6.3.-, 3.6.3.4, 3.A.3.-.-), encoded by WP_063843437.1 or WP_190285872.1 or WP_155915738.1 or WP_081698418.1 or WP_063843423.1 or WP_027886588.1.
- NADH [cytosol] + 3 H+ [cytosol] + Menaquinone 8 [cytosol] -> NAD [cytosol] + 2 H+ [extracellular space] + Menaquinol 8 [cytosol]. NADH dehydrogenase (menaquinone-8 & 2 protons) (EC 1.6.5.3), encoded by WP_027887532.1.
- 0.5 O2 [cytosol] + 2 H+ [cytosol] + Menaquinol 8 [cytosol] -> H2O [cytosol] + 2 H+ [extracellular space] + Menaquinone 8 [cytosol]. cytochrome oxidase bd (menaquinol-8: 2 protons) (periplasm), encoded by WP_043983373.1 or WP_223299621.1 or WP_043983375.1.
- Cl- [cytosol] <-> Cl- [extracellular space]. chloride (Cl-1) transport via diffusion (extracellular to periplasm), encoded by WP_063843375.1 or WP_063843375.1.
- H+ [cytosol] + 2 Cl- [extracellular space] -> H+ [extracellular space] + 2 Cl- [cytosol]. Chloride/proton antiport, no gene assigned.
- Mg [cytosol] <-> Mg [extracellular space]. magnesium transport in/out via permease (no H+) (EC 1.A.35.-.-), encoded by WP_027886983.1.
- H2O [cytosol] + ATP [cytosol] + Mg [extracellular space] -> ADP [cytosol] + Phosphate [cytosol] + H+ [cytosol] + Mg [cytosol]. Mg2+-importing ATPase (EC 3.6.3.2, 7.2.2.m), no gene assigned.
- 2 H+ [cytosol] + Mg [extracellular space] -> 2 H+ [extracellular space] + Mg [cytosol]. magnesium (Mg+2) transport in/out via proton antiport (periplasm), no gene assigned.
- H+ [extracellular space] + Fe2+ [cytosol] -> H+ [cytosol] + Fe2+ [extracellular space]. iron (Fe+2) transport out via proton antiport (periplasm), no gene assigned.
- H+ [extracellular space] + Fe2+ [extracellular space] -> H+ [cytosol] + Fe2+ [cytosol]. Transport of Fe2+, no gene assigned.

Subsystem: Transport